Skeletal Muscle ['T3(81438)'] (ACabbia/tissueModels-distance): Fatty acid oxidation (part 2 of 3)
Organism: an organism or community that the file does not name
438 reactions and 64 genes.
The model file names no subsystems; reactions are grouped by the subsystem or pathway that their identifiers have in BiGG, VMH, KEGG or MetaCyc, so a group may be only a fragment of its pathway.

167. fatty acid beta oxidation(C18:3-->C16:3)gm
   coenzyme A(4-) + FAD + H2O + gamma-linolenoyl-CoA(4-) + NAD(1-) -> 4,7,10-hexadecatrienoylcoa + acetyl-CoA(4-) + FADH2(2-) + H+ + NADH(2-)  (mitochondrion)
   Genes: HGNC:4801 and HGNC:4803 and HGNC:92

168. fatty acid beta oxidation(C16:3-->C16:4)gm
   4,7,10-hexadecatrienoylcoa + FAD -> FADH2(2-) + 2,4,7,10-hexadecatetraenoylcoa  (mitochondrion)
   Genes: HGNC:92

169. fatty acid beta oxidation(C16:4-->C16:3)gm
   H+ + 2,4,7,10-hexadecatetraenoylcoa + NADPH(4-) -> 3,7,10-hexadecatrienoylcoa + NADP(3-)  (mitochondrion)
   Genes: HGNC:2753

170. isomerization(C16:3)gm
   3,7,10-hexadecatrienoylcoa -> 2,7,10-hexadecatrienoylcoa  (mitochondrion)
   Genes: HGNC:2703

171. fatty acid beta oxidation(C16:3-->C14:2)gm
   2,7,10-hexadecatrienoylcoa + coenzyme A(4-) + H2O + NAD(1-) -> acetyl-CoA(4-) + H+ + NADH(2-) + (3E,5Z)-tetradecadienoyl-CoA(4-)  (mitochondrion)
   Genes: HGNC:4801 and HGNC:4803

172. fatty acid beta oxidation(C14:2-->C14:2OH)m
   FAD + H2O + (3E,5Z)-tetradecadienoyl-CoA(4-) -> 3-hydroxy trans5,8tetradecadienoyl coa + FADH2(2-)  (mitochondrion)
   Genes: HGNC:4801 and HGNC:92

173. transport of 3-hydroxytetradeca dienoyl coa from mitochondria into cytosol
   3-hydroxy trans5,8tetradecadienoyl coa [mitochondrion] <-> 3-hydroxy trans5,8tetradecadienoyl coa [cytoplasm]
   Genes: HGNC:2690

174. fatty acid beta oxidation trans(C14:2-->C12:2)m
   coenzyme A(4-) + FAD + H2O + NAD(1-) + (3E,5Z)-tetradecadienoyl-CoA(4-) -> acetyl-CoA(4-) + FADH2(2-) + H+ + NADH(2-) + (3Z,6Z)-dodecadienoyl-CoA(4-)  (mitochondrion)
   Genes: HGNC:4801 and HGNC:4803 and HGNC:92

175. isomerization(C12:2)m
   4 H+ + (3Z,6Z)-dodecadienoyl-CoA(4-) -> 2,6-dodecadienoylcoa  (mitochondrion)
   Genes: HGNC:2703

176. fatty acid beta oxidation(C12:2-->C10:1)m
   2,6-dodecadienoylcoa + coenzyme A(4-) + H2O + NAD(1-) -> acetyl-CoA(4-) + cis-dec-4-enoyl-CoA + H+ + NADH(2-)  (mitochondrion)
   Genes: HGNC:3151 and HGNC:4799 and HGNC:83

177. isomerization trans(C12:2)m
   4 H+ + (3Z,6Z)-dodecadienoyl-CoA(4-) -> (2-trans,6-cis)-dodeca-2,6-dienoyl-CoA  (mitochondrion)
   Genes: HGNC:2703

178. Beta oxidation of long chain fatty acid
   coenzyme A(4-) + FAD + H2O + gamma-linolenoyl-CoA(4-) + NAD(1-) -> acetyl-CoA(4-) + C16:3 fatty acyl-coa, derived from C18:3 + FADH2(2-) + H+ + NADH(2-)  (mitochondrion)
   Genes: (HGNC:21497 and HGNC:4801 and HGNC:4803) or (HGNC:4801 and HGNC:4803 and HGNC:88) or (HGNC:4801 and HGNC:4803 and HGNC:89) or (HGNC:4801 and HGNC:4803 and HGNC:92)

179. Beta oxidation of long chain fatty acid
   C16:3 fatty acyl-coa, derived from C18:3 + coenzyme A(4-) + FAD + H2O + NAD(1-) + NADPH(4-) -> acetyl-CoA(4-) + C14:2 fatty acyl-coa, derived from C18:3 + FADH2(2-) + NADH(2-) + NADP(3-)  (mitochondrion)
   Genes: (HGNC:14601 and HGNC:21497 and HGNC:2753 and HGNC:4801 and HGNC:4803) or (HGNC:14601 and HGNC:2753 and HGNC:4801 and HGNC:4803 and HGNC:88) or (HGNC:14601 and HGNC:2753 and HGNC:4801 and HGNC:4803 and HGNC:89) or (HGNC:14601 and HGNC:2753 and HGNC:4801 and HGNC:4803 and HGNC:92) or (HGNC:21497 and HGNC:2703 and HGNC:2753 and HGNC:4801 and HGNC:4803) or (HGNC:2703 and HGNC:2753 and HGNC:4801 and HGNC:4803 and HGNC:88) or (HGNC:2703 and HGNC:2753 and HGNC:4801 and HGNC:4803 and HGNC:89) or (HGNC:2703 and HGNC:2753 and HGNC:4801 and HGNC:4803 and HGNC:92)

180. Beta oxidation of long chain fatty acid
   C14:2 fatty acyl-coa, derived from C18:3 + coenzyme A(4-) + FAD + H2O + NAD(1-) -> acetyl-CoA(4-) + C12:2 fatty acyl-coa, derived from C18:3 + FADH2(2-) + H+ + NADH(2-)  (mitochondrion)
   Genes: (HGNC:21497 and HGNC:4801 and HGNC:4803) or (HGNC:4801 and HGNC:4803 and HGNC:88) or (HGNC:4801 and HGNC:4803 and HGNC:89) or (HGNC:4801 and HGNC:4803 and HGNC:92)

181. Beta oxidation of long chain fatty acid
   C12:2 fatty acyl-coa, derived from C18:3 + coenzyme A(4-) + H2O + NAD(1-) -> acetyl-CoA(4-) + cis-dec-4-enoyl-CoA + H+ + NADH(2-)  (mitochondrion)
   Genes: (HGNC:14601 and HGNC:4801 and HGNC:4803) or (HGNC:2703 and HGNC:4801 and HGNC:4803)

182. Beta oxidation of fatty acid
   cis-dec-4-enoyl-CoA + coenzyme A(4-) + FAD + H2O + NAD(1-) + NADPH(4-) -> acetyl-CoA(4-) + FADH2(2-) + NADH(2-) + NADP(3-) + octanoyl-CoA(4-)  (mitochondrion)
   Genes: (HGNC:14601 and HGNC:2753 and HGNC:4801 and HGNC:4803 and HGNC:88) or (HGNC:14601 and HGNC:2753 and HGNC:4801 and HGNC:4803 and HGNC:89) or (HGNC:14601 and HGNC:2753 and HGNC:4801 and HGNC:4803 and HGNC:92) or (HGNC:2703 and HGNC:2753 and HGNC:4801 and HGNC:4803 and HGNC:88) or (HGNC:2703 and HGNC:2753 and HGNC:4801 and HGNC:4803 and HGNC:89) or (HGNC:2703 and HGNC:2753 and HGNC:4801 and HGNC:4803 and HGNC:92)

183. Beta oxidation of fatty acid
   coenzyme A(4-) + H2O + NAD(1-) + (5Z,8Z,11Z,14Z,17Z)-icosapentaenoyl-CoA(4-) -> acetyl-CoA(4-) + H+ + NADH(2-) + (6Z,9Z,12Z,15Z)-octadecatetraenoyl-CoA(4-)  (mitochondrion)
   Genes: HGNC:89 or HGNC:90

184. fatty acid beta oxidation(C18:4-->C16:4)m
   coenzyme A(4-) + FAD + H2O + NAD(1-) + (6Z,9Z,12Z,15Z)-octadecatetraenoyl-CoA(4-) -> 4,7,10,13-hexadecatetraenoylcoa + acetyl-CoA(4-) + FADH2(2-) + H+ + NADH(2-)  (mitochondrion)
   Genes: HGNC:4801 and HGNC:4803 and HGNC:92

185. fatty acid beta oxidation(C16:4-->C16:5)m
   4,7,10,13-hexadecatetraenoylcoa + FAD -> FADH2(2-) + 2,4,7,10,13-hexadecapentenoylcoa  (mitochondrion)
   Genes: HGNC:92

186. fatty acid beta oxidation (C16:5-->C16:4)m
   H+ + 2,4,7,10,13-hexadecapentenoylcoa + NADPH(4-) -> 3,7,10,13-hexadecatetraenoylcoa + NADP(3-)  (mitochondrion)
   Genes: HGNC:2753

187. isomerization(C16:4)m
   3,7,10,13-hexadecatetraenoylcoa -> 2,7,10,13-hexadecatetraenoylcoa  (mitochondrion)
   Genes: HGNC:2703

188. fatty acid beta oxidation(C16:4-->C14:3)m
   2,7,10,13-hexadecatetraenoylcoa + coenzyme A(4-) + H2O + NAD(1-) -> 5,8,11-tetradecatrienoylcoa + acetyl-CoA(4-) + H+ + NADH(2-)  (mitochondrion)
   Genes: HGNC:4801 and HGNC:4803

189. fatty acid beta oxidation(C14:3-->C12:3)m
   5,8,11-tetradecatrienoylcoa + coenzyme A(4-) + FAD + H2O + NAD(1-) -> 3,6,9-dodecatrienoylcoa + acetyl-CoA(4-) + FADH2(2-) + H+ + NADH(2-)  (mitochondrion)
   Genes: HGNC:4801 and HGNC:4803 and HGNC:92

190. isomerization(C12:3)m
   3,6,9-dodecatrienoylcoa -> 2,6,9-dodecatrienoylcoa  (mitochondrion)
   Genes: HGNC:2703

191. fatty acid beta oxidation(C12:3-->C10:2)m
   2,6,9-dodecatrienoylcoa + coenzyme A(4-) + H2O + NAD(1-) -> acetyl-CoA(4-) + 4,7-decadienoylcoa + H+ + NADH(2-)  (mitochondrion)
   Genes: HGNC:3151 and HGNC:4799 and HGNC:83

192. fatty acid beta oxidation(C10:2-->C10:3)m
   4,7-decadienoylcoa + FAD -> 2,4,7-decatrienoylcoa + FADH2(2-)  (mitochondrion)
   Genes: HGNC:89

193. fatty acid beta oxidation(C10:3-->C10:2)m
   2,4,7-decatrienoylcoa + H+ + NADPH(4-) -> 3,7-decadienoylcoa + NADP(3-)  (mitochondrion)
   Genes: HGNC:2753

194. isomerization(C10:2)m
   3,7-decadienoylcoa -> 2,7-decadienoylcoa  (mitochondrion)
   Genes: HGNC:2703

195. fatty acid beta oxidation(C10:2-->C8:1)m
   2,7-decadienoylcoa + coenzyme A(4-) + H2O + NAD(1-) -> acetyl-CoA(4-) + H+ + NADH(2-) + 5-octenoylcoa  (mitochondrion)
   Genes: HGNC:3151 and HGNC:4799 and HGNC:83

196. fatty acid beta oxidation(C8:1-->C6:1)m
   coenzyme A(4-) + FAD + H2O + NAD(1-) + 5-octenoylcoa -> acetyl-CoA(4-) + FADH2(2-) + H+ + 3-hexenoylcoa + NADH(2-)  (mitochondrion)
   Genes: HGNC:3151 and HGNC:4799 and HGNC:83 and HGNC:89

197. isomerization(C6:1)m
   4 H+ + 3-hexenoylcoa -> trans-hex-2-enoyl-CoA  (mitochondrion)
   Genes: HGNC:2703

198. Beta oxidation of fatty acid
   coenzyme A(4-) + FAD + H2O + NAD(1-) + (6Z,9Z,12Z,15Z)-octadecatetraenoyl-CoA(4-) -> acetyl-CoA(4-) + C16:4 fatty acyl-coa, derived from C18:4 + FADH2(2-) + H+ + NADH(2-)  (mitochondrion)
   Genes: (HGNC:21497 and HGNC:4801 and HGNC:4803) or (HGNC:4801 and HGNC:4803 and HGNC:88) or (HGNC:4801 and HGNC:4803 and HGNC:89) or (HGNC:4801 and HGNC:4803 and HGNC:92)

199. Beta oxidation of fatty acid
   C16:4 fatty acyl-coa, derived from C18:4 + coenzyme A(4-) + FAD + H2O + NAD(1-) + NADPH(4-) -> acetyl-CoA(4-) + C14:3 fatty acyl-coa, derived from C18:3 + FADH2(2-) + NADH(2-) + NADP(3-)  (mitochondrion)
   Genes: (HGNC:14601 and HGNC:21497 and HGNC:2753 and HGNC:4801 and HGNC:4803) or (HGNC:14601 and HGNC:2753 and HGNC:4801 and HGNC:4803 and HGNC:88) or (HGNC:14601 and HGNC:2753 and HGNC:4801 and HGNC:4803 and HGNC:89) or (HGNC:14601 and HGNC:2753 and HGNC:4801 and HGNC:4803 and HGNC:92) or (HGNC:21497 and HGNC:2703 and HGNC:2753 and HGNC:4801 and HGNC:4803) or (HGNC:2703 and HGNC:2753 and HGNC:4801 and HGNC:4803 and HGNC:88) or (HGNC:2703 and HGNC:2753 and HGNC:4801 and HGNC:4803 and HGNC:89) or (HGNC:2703 and HGNC:2753 and HGNC:4801 and HGNC:4803 and HGNC:92)

200. Beta oxidation of fatty acid
   C14:3 fatty acyl-coa, derived from C18:3 + coenzyme A(4-) + FAD + H2O + NAD(1-) -> acetyl-CoA(4-) + C12:3 fatty acyl-coa, derived from C18:3 + FADH2(2-) + H+ + NADH(2-)  (mitochondrion)
   Genes: (HGNC:21497 and HGNC:4801 and HGNC:4803) or (HGNC:4801 and HGNC:4803 and HGNC:88) or (HGNC:4801 and HGNC:4803 and HGNC:89) or (HGNC:4801 and HGNC:4803 and HGNC:92)

201. Beta oxidation of fatty acid
   C12:3 fatty acyl-coa, derived from C18:3 + coenzyme A(4-) + H2O + NAD(1-) -> acetyl-CoA(4-) + C10:2 fatty acyl-coa, derived from C18:3 + H+ + NADH(2-)  (mitochondrion)
   Genes: (HGNC:14601 and HGNC:4801 and HGNC:4803) or (HGNC:2703 and HGNC:4801 and HGNC:4803)

202. Beta oxidation of fatty acid
   C10:2 fatty acyl-coa, derived from C18:3 + coenzyme A(4-) + FAD + H2O + NAD(1-) + NADPH(4-) -> acetyl-CoA(4-) + cis-3-octenoyl-CoA(4-) + FADH2(2-) + NADH(2-) + NADP(3-)  (mitochondrion)
   Genes: (HGNC:14601 and HGNC:2753 and HGNC:4801 and HGNC:4803 and HGNC:88) or (HGNC:14601 and HGNC:2753 and HGNC:4801 and HGNC:4803 and HGNC:89) or (HGNC:14601 and HGNC:2753 and HGNC:4801 and HGNC:4803 and HGNC:92) or (HGNC:2703 and HGNC:2753 and HGNC:4801 and HGNC:4803 and HGNC:88) or (HGNC:2703 and HGNC:2753 and HGNC:4801 and HGNC:4803 and HGNC:89) or (HGNC:2703 and HGNC:2753 and HGNC:4801 and HGNC:4803 and HGNC:92)

203. Beta oxidation of fatty acid
   cis-3-octenoyl-CoA(4-) + coenzyme A(4-) + FAD + H2O + NAD(1-) -> acetyl-CoA(4-) + (Z)-hex-3-enoyl-CoA(4-) + FADH2(2-) + H+ + NADH(2-)  (mitochondrion)
   Genes: (HGNC:4801 and HGNC:4803 and HGNC:88) or (HGNC:4801 and HGNC:4803 and HGNC:89)

204. Beta oxidation of fatty acid
   (Z)-hex-3-enoyl-CoA(4-) + coenzyme A(4-) + H2O + NAD(1-) -> acetyl-CoA(4-) + butyryl-CoA(4-) + H+ + NADH(2-)  (mitochondrion)
   Genes: (HGNC:14601 and HGNC:4801 and HGNC:4803) or (HGNC:2703 and HGNC:4801 and HGNC:4803)

205. Beta oxidation of long chain fatty acid
   (7Z,10Z,13Z,16Z)-docosatetraenoyl-CoA(4-) + coenzyme A(4-) + FAD + H2O + NAD(1-) -> acetyl-CoA(4-) + arachidonoyl-CoA(4-) + FADH2(2-) + H+ + NADH(2-)  (mitochondrion)
   Genes: (HGNC:21497 and HGNC:4801 and HGNC:4803) or (HGNC:30211 and HGNC:4801 and HGNC:4803) or (HGNC:4801 and HGNC:4803 and HGNC:88) or (HGNC:4801 and HGNC:4803 and HGNC:92)

206. Beta oxidation of long chain fatty acid
   arachidonoyl-CoA(4-) + coenzyme A(4-) + FAD + H2O + NAD(1-) -> acetyl-CoA(4-) + C18:4 fatty acyl-coa + FADH2(2-) + H+ + NADH(2-)  (mitochondrion)
   Genes: (HGNC:21497 and HGNC:4801 and HGNC:4803) or (HGNC:30211 and HGNC:4801 and HGNC:4803) or (HGNC:4801 and HGNC:4803 and HGNC:88) or (HGNC:4801 and HGNC:4803 and HGNC:92)

207. Beta oxidation of long chain fatty acid
   C18:4 fatty acyl-coa + coenzyme A(4-) + H2O + NAD(1-) -> acetyl-CoA(4-) + C16:3 fatty acyl-coa, derived from C18:3 + H+ + NADH(2-)  (mitochondrion)
   Genes: (HGNC:14601 and HGNC:4801 and HGNC:4803) or (HGNC:2703 and HGNC:4801 and HGNC:4803)

208. Beta oxidation of fatty acid
   2 coenzyme A(4-) + docosa-4,7,10,13,16-pentaenoyl coenzyme A + 2 H2O + 2 NAD(1-) -> 2 acetyl-CoA(4-) + 2 H+ + gamma-linolenoyl-CoA(4-) + 2 NADH(2-)  (mitochondrion)
   Genes: HGNC:89 or HGNC:90

209. Beta oxidation of long chain fatty acid
   coenzyme A(4-) + docosa-4,7,10,13,16-pentaenoyl coenzyme A + H2O + NAD(1-) + dioxygen -> acetyl-CoA(4-) + hydrogen peroxide + H+ + NADH(2-) + (5Z,8Z,11Z,14Z,17Z)-icosapentaenoyl-CoA(4-)  (mitochondrion)
   Genes: HGNC:89 or HGNC:90

210. fatty acid beta oxidation(C20:5-->C18:5)m
   coenzyme A(4-) + FAD + H2O + NAD(1-) + (5Z,8Z,11Z,14Z,17Z)-icosapentaenoyl-CoA(4-) -> 3,6,9,12,15-octadecapentenoylcoa + acetyl-CoA(4-) + FADH2(2-) + H+ + NADH(2-)  (mitochondrion)
   Genes: HGNC:4801 and HGNC:4803 and HGNC:92

211. isomerization(C18:5)m
   3,6,9,12,15-octadecapentenoylcoa -> 2,6,9,12,15-octadecapentenoylcoa  (mitochondrion)
   Genes: HGNC:2703

212. fatty acid beta oxidation(C18:5-->C16:4)m
   2,6,9,12,15-octadecapentenoylcoa + coenzyme A(4-) + H2O + NAD(1-) -> 4,7,10,13-hexadecatetraenoylcoa + acetyl-CoA(4-) + H+ + NADH(2-)  (mitochondrion)
   Genes: HGNC:4801 and HGNC:4803 and HGNC:92

213. Beta oxidation of fatty acid
   coenzyme A(4-) + FAD + H2O + NAD(1-) + (5Z,8Z,11Z,14Z,17Z)-icosapentaenoyl-CoA(4-) -> acetyl-CoA(4-) + C18:5 fatty acyl-coa, derived from C20:5 + FADH2(2-) + H+ + NADH(2-)  (mitochondrion)
   Genes: (HGNC:21497 and HGNC:4801 and HGNC:4803) or (HGNC:30211 and HGNC:4801 and HGNC:4803) or (HGNC:4801 and HGNC:4803 and HGNC:88) or (HGNC:4801 and HGNC:4803 and HGNC:92)

214. Beta oxidation of fatty acid
   C18:5 fatty acyl-coa, derived from C20:5 + coenzyme A(4-) + H2O + NAD(1-) -> acetyl-CoA(4-) + C16:4 fatty acyl-coa, derived from C18:4 + H+ + NADH(2-)  (mitochondrion)
   Genes: (HGNC:14601 and HGNC:4801 and HGNC:4803) or (HGNC:2703 and HGNC:4801 and HGNC:4803)

215. Beta oxidation of long chain fatty acid
   docosahexaenoyl-CoA(4-) + coenzyme A(4-) + FAD + H2O + NAD(1-) + NADPH(4-) -> acetyl-CoA(4-) + FADH2(2-) + NADH(2-) + NADP(3-) + (5Z,8Z,11Z,14Z,17Z)-icosapentaenoyl-CoA(4-)  (mitochondrion)
   Genes: (HGNC:14601 and HGNC:21497 and HGNC:2753 and HGNC:4801 and HGNC:4803) or (HGNC:14601 and HGNC:2753 and HGNC:30211 and HGNC:4801 and HGNC:4803) or (HGNC:14601 and HGNC:2753 and HGNC:4801 and HGNC:4803 and HGNC:88) or (HGNC:14601 and HGNC:2753 and HGNC:4801 and HGNC:4803 and HGNC:92) or (HGNC:21497 and HGNC:2703 and HGNC:2753 and HGNC:4801 and HGNC:4803) or (HGNC:2703 and HGNC:2753 and HGNC:30211 and HGNC:4801 and HGNC:4803) or (HGNC:2703 and HGNC:2753 and HGNC:4801 and HGNC:4803 and HGNC:88) or (HGNC:2703 and HGNC:2753 and HGNC:4801 and HGNC:4803 and HGNC:92)

216. Octanoyl-CoA:L-carnitine O-octanoyltransferase EC:2.3.1.137
   O-octanoyl-L-carnitine + coenzyme A(4-) -> (R)-carnitine + octanoyl-CoA(4-)  (mitochondrion)

217. fatty acid beta oxidation(C11-->C9)m
   coenzyme A(4-) + FAD + H2O + 3 H+ + NAD(1-) + undecanoylcoa -> acetyl-CoA(4-) + FADH2(2-) + NADH(2-) + nonanoyl-CoA  (mitochondrion)
   Genes: HGNC:3151 and HGNC:4799 and HGNC:83 and HGNC:89

218. fatty acid beta oxidation(C9-->C7)m
   coenzyme A(4-) + FAD + H2O + NAD(1-) + nonanoyl-CoA -> acetyl-CoA(4-) + FADH2(2-) + H+ + heptanoyl-CoA + NADH(2-)  (mitochondrion)
   Genes: HGNC:3151 and HGNC:4799 and HGNC:83 and HGNC:89

219. fatty acid beta oxidation(C7-->C5)m
   coenzyme A(4-) + FAD + H2O + heptanoyl-CoA + NAD(1-) -> acetyl-CoA(4-) + FADH2(2-) + H+ + NADH(2-) + pentanoyl-CoA  (mitochondrion)
   Genes: HGNC:3151 and HGNC:4799 and HGNC:83 and HGNC:89

220. fatty acid beta oxidation(C5-->C3)m
   coenzyme A(4-) + FAD + H2O + NAD(1-) + pentanoyl-CoA -> acetyl-CoA(4-) + FADH2(2-) + 5 H+ + NADH(2-) + propionyl-CoA(4-)  (mitochondrion)
   Genes: HGNC:3151 and HGNC:4799 and HGNC:83 and HGNC:90

221. fatty acid beta oxidation(C13-->C11)m
   coenzyme A(4-) + FAD + H2O + NAD(1-) + tridecanoylcoa -> acetyl-CoA(4-) + FADH2(2-) + H+ + NADH(2-) + undecanoylcoa  (mitochondrion)
   Genes: HGNC:4801 and HGNC:4803 and HGNC:92

222. fatty acid beta oxidation(C15-->C13)m
   coenzyme A(4-) + FAD + H2O + NAD(1-) + pentadecanoyl Coenzyme A -> acetyl-CoA(4-) + FADH2(2-) + H+ + NADH(2-) + tridecanoylcoa  (mitochondrion)
   Genes: HGNC:4801 and HGNC:4803 and HGNC:92

223. fatty acid beta oxidation(C16:2-->C14:2)m
   coenzyme A(4-) + FAD + H2O + 7,10-hexadecadienoylcoa + NAD(1-) -> acetyl-CoA(4-) + FADH2(2-) + H+ + NADH(2-) + (3E,5Z)-tetradecadienoyl-CoA(4-)  (mitochondrion)
   Genes: HGNC:4801 and HGNC:4803 and HGNC:92

224. fatty acid beta oxidation(C16:3-->C14:3)m
   coenzyme A(4-) + FAD + H2O + 7,10,13-hexadecatrienoylcoa + NAD(1-) -> 5,8,11-tetradecatrienoylcoa + acetyl-CoA(4-) + FADH2(2-) + H+ + NADH(2-)  (mitochondrion)
   Genes: HGNC:4801 and HGNC:4803 and HGNC:92

225. fatty acid beta oxidation(C18:2-->C16:2)m
   coenzyme A(4-) + FAD + H2O + linoleoyl-CoA + NAD(1-) -> acetyl-CoA(4-) + FADH2(2-) + H+ + 7,10-hexadecadienoylcoa + NADH(2-)  (mitochondrion)
   Genes: HGNC:4801 and HGNC:4803 and HGNC:92

226. fatty acid beta oxidation(C18:3-->C16:3)m
   coenzyme A(4-) + FAD + H2O + alpha-linolenoyl-CoA + NAD(1-) -> acetyl-CoA(4-) + FADH2(2-) + H+ + 7,10,13-hexadecatrienoylcoa + NADH(2-)  (mitochondrion)
   Genes: HGNC:4801 and HGNC:4803 and HGNC:92

227. fatty acid beta oxidation (C18:4-->C16:3)m
   2,6,9,12-octadecatetraenoylcoa + coenzyme A(4-) + H2O + NAD(1-) -> 4,7,10-hexadecatrienoylcoa + acetyl-CoA(4-) + H+ + NADH(2-)  (mitochondrion)
   Genes: HGNC:4801 and HGNC:4803

228. fatty acid beta oxidation(C20:4-->C18:4)m
   coenzyme A(4-) + 5,8,11,14-eicosatetraenoylcoa + FAD + H2O + NAD(1-) -> 3,6,9,12-octadecatetraenoylcoa + acetyl-CoA(4-) + FADH2(2-) + H+ + NADH(2-)  (mitochondrion)
   Genes: HGNC:4801 and HGNC:4803 and HGNC:92

229. isomerization of (C18:4)m
   3,6,9,12-octadecatetraenoylcoa -> 2,6,9,12-octadecatetraenoylcoa  (mitochondrion)
   Genes: HGNC:2703

230. fatty acid beta oxidation(C22:5-->C20:4)m
   2,7,10,13,16-docosapentenoylcoa + coenzyme A(4-) + H2O + NAD(1-) -> acetyl-CoA(4-) + 5,8,11,14-eicosatetraenoylcoa + H+ + NADH(2-)  (mitochondrion)
   Genes: HGNC:4801 and HGNC:4803

231. fatty acid beta oxidation(C18:1-->C18:1OH)m
   FAD + H2O + oleoyl-CoA(4-) -> 3-hydroxyoctadecenoylcoa + FADH2(2-)  (mitochondrion)
   Genes: HGNC:4801 and HGNC:92

232. transport of 3-hydroxyoctadecenoylcoa from mitochondria into the cytosol
   3-hydroxyoctadecenoylcoa [mitochondrion] <-> 3-hydroxyoctadecenoylcoa [cytoplasm]
   Genes: HGNC:2690

233. Beta oxidation fatty acid
   coenzyme A(4-) + FAD + H2O + NAD(1-) + oleoyl-CoA(4-) -> acetyl-CoA(4-) + C16:1 fatty acyl-coa, derived from C18:1 + FADH2(2-) + H+ + NADH(2-)  (mitochondrion)
   Genes: (HGNC:21497 and HGNC:4801 and HGNC:4803) or (HGNC:4801 and HGNC:4803 and HGNC:88) or (HGNC:4801 and HGNC:4803 and HGNC:89) or (HGNC:4801 and HGNC:4803 and HGNC:92)

234. Beta oxidation fatty acid
   C16:1 fatty acyl-coa, derived from C18:1 + coenzyme A(4-) + FAD + H2O + NAD(1-) -> acetyl-CoA(4-) + (5Z)-tetradecenoyl-CoA(4-) + FADH2(2-) + H+ + NADH(2-)  (mitochondrion)
   Genes: (HGNC:21497 and HGNC:4801 and HGNC:4803) or (HGNC:4801 and HGNC:4803 and HGNC:88) or (HGNC:4801 and HGNC:4803 and HGNC:89) or (HGNC:4801 and HGNC:4803 and HGNC:92)

235. Beta oxidation fatty acid
   (5Z)-tetradecenoyl-CoA(4-) + coenzyme A(4-) + FAD + H2O + NAD(1-) -> acetyl-CoA(4-) + C12:1 fatty acyl-coa, derived from C18:1 + FADH2(2-) + H+ + NADH(2-)  (mitochondrion)
   Genes: (HGNC:21497 and HGNC:4801 and HGNC:4803) or (HGNC:4801 and HGNC:4803 and HGNC:88) or (HGNC:4801 and HGNC:4803 and HGNC:89) or (HGNC:4801 and HGNC:4803 and HGNC:92)

236. Beta oxidation fatty acid
   C12:1 fatty acyl-coa, derived from C18:1 + coenzyme A(4-) + H2O + NAD(1-) -> acetyl-CoA(4-) + decanoyl-CoA(4-) + H+ + NADH(2-)  (mitochondrion)
   Genes: (HGNC:14601 and HGNC:4801 and HGNC:4803) or (HGNC:2703 and HGNC:4801 and HGNC:4803)

237. transport of 11-octadecenoyl carnitine into the mitochondrial matrix
   11Z-Octadecenylcarnitine [cytoplasm] <-> 11Z-Octadecenylcarnitine [mitochondrion]

238. transport of isovaleryl carnitine into the extra cellular space
   isovaleryl carnitine [cytoplasm] -> isovaleryl carnitine [extracellular space]

239. (5-Glutamyl)-peptide:amino-acid 5-glutamyltransferase Arachidonic acid metabolism EC:2.3.2.2, EC 3.4.19.14
   H2O + leukotriene C4(2-) <-> L-glutamate(1-) + leukotriene D4  (cytoplasm)
   Genes: HGNC:4250 or HGNC:4251 or HGNC:4260 or HGNC:26891 or HGNC:4259 or HGNC:16437 or HGNC:18596 or HGNC:33426

240. (S)-3-Hydroxyhexadecanoyl-CoA:NAD+ oxidoreductase Fatty acid elongation in mitochondria / Fatty acid metabolism EC:1.1.1.35 EC:1.1.1.211
   (S)-3-hydroxypalmitoyl-CoA(4-) + NAD(1-) -> 3-oxopalmitoyl-CoA(4-) + H+ + NADH(2-)  (peroxisome)
   Genes: HGNC:3247 or HGNC:5213

241. RE0512
   (3S)-3-hydroxylinoleoyl-CoA + NAD(1-) <-> 3-oxolinoleoyl-CoA + H+ + NADH(2-)  (peroxisome)
   Genes: HGNC:3247 or HGNC:5213

242. RE1531
   3-oxolinoleoyl-CoA + coenzyme A(4-) <-> cis,cis-palmito-7,10-dienoyl-CoA + acetyl-CoA(4-)  (peroxisome)
   Genes: HGNC:82

243. RE1517
   cis,cis-palmito-7,10-dienoyl-CoA + FAD <-> trans,cis,cis-2,7,10-hexadecatrienoyl-CoA + FADH2(2-)  (peroxisome)

244. RE1522
   trans,cis,cis-2,7,10-hexadecatrienoyl-CoA + H2O <-> (3S)-3-hydroxy-cis,cis-palmito-7,10-dienoyl-CoA  (peroxisome)
   Genes: HGNC:3247

245. RE1525
   (3S)-3-hydroxy-cis,cis-palmito-7,10-dienoyl-CoA + NAD(1-) <-> 3-oxo-cis,cis-7,10-hexadecadienoyl-CoA + H+ + NADH(2-)  (peroxisome)
   Genes: HGNC:3247 or HGNC:5213

246. RE1532
   3-oxo-cis,cis-7,10-hexadecadienoyl-CoA + coenzyme A(4-) <-> cis,cis-myristo-5,8-dienoyl-CoA + acetyl-CoA(4-)  (peroxisome)
   Genes: HGNC:82

247. RE1518
   cis,cis-myristo-5,8-dienoyl-CoA + FAD <-> trans-2-cis,cis-5,8-tetradecatrienoyl-CoA + FADH2(2-)  (peroxisome)

248. RE1521
   trans-2-cis,cis-5,8-tetradecatrienoyl-CoA + H2O <-> 3(S)-hydroxy-5Z,8Z-tetradecadienoyl-CoA  (peroxisome)
   Genes: HGNC:3247

249. RE1526
   3(S)-hydroxy-5Z,8Z-tetradecadienoyl-CoA + NAD(1-) <-> 3-oxo-cis,cis-5,8-tetradecadienoyl-CoA + H+ + NADH(2-)  (peroxisome)
   Genes: HGNC:3247 or HGNC:5213

250. RE1533
   3-oxo-cis,cis-5,8-tetradecadienoyl-CoA + coenzyme A(4-) + 4 H+ <-> (3Z,6Z)-dodecadienoyl-CoA + acetyl-CoA(4-)  (peroxisome)
   Genes: HGNC:82

251. RE1573
   (3Z,6Z)-dodecadienoyl-CoA <-> (2-trans,6-cis)-dodeca-2,6-dienoyl-CoA  (peroxisome)
   Genes: HGNC:14601 or HGNC:5213

252. RE1520
   H2O + (2-trans,6-cis)-dodeca-2,6-dienoyl-CoA <-> (3S)-3-hydroxydodec-cis-6-enoyl-CoA + 4 H+  (peroxisome)
   Genes: HGNC:3247

253. RE1527
   (3S)-3-hydroxydodec-cis-6-enoyl-CoA + NAD(1-) <-> 3-oxolaur-6-cis-enoyl-CoA + H+ + NADH(2-)  (peroxisome)
   Genes: HGNC:3247 or HGNC:5213

254. RE1534
   3-oxolaur-6-cis-enoyl-CoA + coenzyme A(4-) + 4 H+ <-> acetyl-CoA(4-) + cis-dec-4-enoyl-CoA  (peroxisome)
   Genes: HGNC:82

255. RE2988
   3-oxo-dihomo-gama-linolenoyl-CoA + coenzyme A(4-) <-> acetyl-CoA(4-) + gamma-linolenoyl-CoA(4-)  (peroxisome)
   Genes: HGNC:82

256. RE2989
   3-oxo-6Z,9Z,12Z-octadecatrienoyl-CoA + coenzyme A(4-) <-> 4Z,7Z,10Z-hexadecatrienoyl-CoA + acetyl-CoA(4-)  (peroxisome)
   Genes: HGNC:82

257. RE2994
   4Z,7Z,10Z-hexadecatrienoyl-CoA + dioxygen -> 2E,4Z,7Z,10Z-hexadecatetraenoyl-CoA + hydrogen peroxide  (peroxisome)
   Genes: HGNC:119 or HGNC:120 or HGNC:121

258. RE2993
   2E,4Z,7Z,10Z-hexadecatetraenoyl-CoA + H+ + NADPH(4-) <-> 3Z,7Z,10Z-hexadecatrienoyl-CoA + NADP(3-)  (peroxisome)
   Genes: HGNC:2754

259. RE2992
   3Z,7Z,10Z-hexadecatrienoyl-CoA <-> trans,cis,cis-2,7,10-hexadecatrienoyl-CoA  (peroxisome)
   Genes: HGNC:14601 or HGNC:3247

260. RE2996
   2-trans-cis,cis,cis,cis-4,8,11,14-eicosapentaenoyl-CoA + H+ + NADPH(4-) <-> trans-3-cis-8,11,14-eicosatetraenoyl-CoA + NADP(3-)  (peroxisome)
   Genes: HGNC:2754

261. RE3002
   trans-2-cis,cis,cis-8,11,14-eicosatetraenoyl-CoA <-> trans-3-cis-8,11,14-eicosatetraenoyl-CoA  (peroxisome)
   Genes: HGNC:14601 or HGNC:3247

262. fatty acid alpha oxidation(2-Hydroxyphytanoyl-CoA)(nadp)x
   H2O + NADP(3-) + 2-hydroxyphytanoyl-CoA(4-) -> formyl-CoA(4-) + 2 H+ + NADPH(4-) + pristanic acid  (peroxisome)
   Genes: HGNC:17856 and HGNC:403

263. fatty acid beta oxidation(C10:2-->C10:1)x
   (2-trans,4-cis)-deca-2,4-dienoyl-CoA + NADPH(4-) -> trans-dec-3-enoyl-CoA(4-) + 3 H+ + NADP(3-)  (peroxisome)
   Genes: HGNC:2754

264. isomerization(C10:1)x
   trans-dec-3-enoyl-CoA(4-) -> trans-dec-2-enoyl-CoA(4-)  (peroxisome)
   Genes: HGNC:14601 or HGNC:3247

265. fatty acid beta oxidation(C10:1-->C8:0)x
   coenzyme A(4-) + trans-dec-2-enoyl-CoA(4-) + H2O + NAD(1-) -> acetyl-CoA(4-) + H+ + NADH(2-) + octanoyl-CoA(4-)  (peroxisome)
   Genes: HGNC:3247 and HGNC:5213 and HGNC:82

266. RE3158
   3-oxo-all-cis-6,9,12,15,18-tetracosapentaenoyl-CoA + coenzyme A(4-) <-> Adrenoyl-CoA + acetyl-CoA(4-)  (peroxisome)
   Genes: HGNC:82

267. RE2987
   3(S)-hydroxy-dihomo-gama-linolenoyl-CoA + NAD(1-) <-> 3-oxo-dihomo-gama-linolenoyl-CoA + H+ + NADH(2-)  (peroxisome)
   Genes: HGNC:3247 or HGNC:5213

268. RE2991
   3(S)-hydroxy-6Z,9Z,12Z-octadecatrienoyl-CoA + NAD(1-) <-> 3-oxo-6Z,9Z,12Z-octadecatrienoyl-CoA + H+ + NADH(2-)  (peroxisome)
   Genes: HGNC:3247 or HGNC:5213

269. RE3076
   H2O + NAD(1-) + Pristanal c <-> 2 H+ + NADH(2-) + pristanic acid  (peroxisome)

270. RE3082
   3(R)-hydroxy-pristanoyl-CoA + NAD(1-) <-> 3-oxopristanoyl-CoA(4-) + H+ + NADH(2-)  (peroxisome)
   Genes: HGNC:3247 or HGNC:5213

271. RE3156
   3(S)-hydroxy-tetracosa-6,9,12,15,18-all-cis-pentaenoyl-CoA + NAD(1-) <-> 3-oxo-all-cis-6,9,12,15,18-tetracosapentaenoyl-CoA + H+ + NADH(2-)  (peroxisome)
   Genes: HGNC:3247 or HGNC:5213

272. fatty acid activation(C15)x
   ATP(4-) + coenzyme A(4-) + pristanic acid -> AMP(2-) + diphosphate(3-) + pristanoyl-CoA  (peroxisome)
   Genes: HGNC:10996

273. RE3074
   (2R,6S,10S)-pristanate + ATP(4-) + coenzyme A(4-) <-> (2S)-pristanoyl-CoA + AMP(2-) + diphosphate(3-)  (peroxisome)
   Genes: HGNC:10996 or HGNC:16496 or HGNC:16526 or HGNC:3569 or HGNC:3570 or HGNC:3571

274. fatty acid beta oxidation(C15br-->C13br)x
   coenzyme A(4-) + H2O + NAD(1-) + dioxygen + pristanoyl-CoA -> hydrogen peroxide + H+ + NADH(2-) + propionyl-CoA(4-) + 4,8,12-trimethyltridecanoyl-CoA(4-)  (peroxisome)
   Genes: HGNC:121 and HGNC:3247 and HGNC:5213 and HGNC:82

275. fatty acid beta oxidation(C13br-->C11br)x
   coenzyme A(4-) + H2O + NAD(1-) + dioxygen + 4,8,12-trimethyltridecanoyl-CoA(4-) -> acetyl-CoA(4-) + hydrogen peroxide + H+ + NADH(2-) + 2,6,10-trimethyl undecanoylcoa  (peroxisome)
   Genes: HGNC:121 and HGNC:3247 and HGNC:5213 and HGNC:82

276. fatty acid beta oxidation(C11br-->C9br)x
   coenzyme A(4-) + H2O + NAD(1-) + dioxygen + 2,6,10-trimethyl undecanoylcoa -> 4,8 dimethylnonanoyl-CoA + hydrogen peroxide + H+ + NADH(2-) + propionyl-CoA(4-)  (peroxisome)
   Genes: HGNC:121 and HGNC:3247 and HGNC:5213 and HGNC:82

277. Peroxisomal lumped long chain fatty acid oxidation
   coenzyme A(4-) + H2O + NAD(1-) + dioxygen + pristanoyl-CoA -> C13 (trimethyl) fatty acyl-coa + hydrogen peroxide + H+ + NADH(2-) + propionyl-CoA(4-)  (peroxisome)
   Genes: (HGNC:10606 and HGNC:121 and HGNC:2754 and (HGNC:3247 or HGNC:5213)) or (HGNC:121 and HGNC:2754 and (HGNC:3247 or HGNC:5213) and HGNC:82)

278. Peroxisomal lumped long chain fatty acid oxidation
   C13 (trimethyl) fatty acyl-coa + coenzyme A(4-) + H2O + NAD(1-) + dioxygen -> acetyl-CoA(4-) + C11 (trimethyl) fatty acyl-coa + hydrogen peroxide + H+ + NADH(2-)  (peroxisome)
   Genes: (HGNC:10606 and HGNC:121 and HGNC:2754 and (HGNC:3247 or HGNC:5213)) or (HGNC:121 and HGNC:2754 and (HGNC:3247 or HGNC:5213) and HGNC:82)

279. Peroxisomal lumped long chain fatty acid oxidation
   C11 (trimethyl) fatty acyl-coa + coenzyme A(4-) + H2O + NAD(1-) + dioxygen -> 4,8 dimethylnonanoyl-CoA + hydrogen peroxide + H+ + NADH(2-) + propionyl-CoA(4-)  (peroxisome)
   Genes: (HGNC:10606 and HGNC:121 and HGNC:2754 and (HGNC:3247 or HGNC:5213)) or (HGNC:121 and HGNC:2754 and (HGNC:3247 or HGNC:5213) and HGNC:82)

280. Octanoyl-CoA:L-carnitine O-octanoyltransferase EC:2.3.1.137
   (R)-carnitine + octanoyl-CoA(4-) -> O-octanoyl-L-carnitine + coenzyme A(4-)  (peroxisome)
   Genes: HGNC:2366

281. Palmitoyl-CoA:L-carnitine O-palmitoyltransferase Fatty acid metabolism EC:2.3.1.21
   O-malonylcarnitine + coenzyme A(4-) -> (R)-carnitine + H+ + malonyl-CoA(5-)  (peroxisome)
   Genes: HGNC:2342 or HGNC:2366

282. Palmitoyl-CoA:L-carnitine O-palmitoyltransferase Fatty acid metabolism EC:2.3.1.21
   (R)-carnitine + linoleoyl-CoA -> coenzyme A(4-) + O-linoelaidylcarnitine  (peroxisome)

283. production of adipoyl carnitine
   adipoyl-CoA + (R)-carnitine <-> adipoyl carnitine + coenzyme A(4-)  (peroxisome)
   Genes: HGNC:2366

284. fatty acid beta oxidation(C10:2-->C8:1)x
   2,7-decadienoylcoa + coenzyme A(4-) + H2O + NAD(1-) -> acetyl-CoA(4-) + H+ + NADH(2-) + 5-octenoylcoa  (peroxisome)
   Genes: HGNC:3247 and HGNC:5213 and HGNC:82

285. fatty acid beta oxidation(C8:1-->C6:1)x
   coenzyme A(4-) + H2O + NAD(1-) + dioxygen + 5-octenoylcoa -> acetyl-CoA(4-) + hydrogen peroxide + H+ + 3-hexenoylcoa + NADH(2-)  (peroxisome)
   Genes: HGNC:119 and HGNC:3247 and HGNC:5213 and HGNC:82

286. isomerization(C6:1)x
   4 H+ + 3-hexenoylcoa -> trans-hex-2-enoyl-CoA  (peroxisome)
   Genes: HGNC:14601 or HGNC:3247

287. fatty acid beta oxidation(C6:1-->C4:0)x
   coenzyme A(4-) + H2O + trans-hex-2-enoyl-CoA + NAD(1-) -> acetyl-CoA(4-) + butyryl-CoA(4-) + 5 H+ + NADH(2-)  (peroxisome)
   Genes: HGNC:3247 and HGNC:5213 and HGNC:82

288. fatty acid beta oxidation(C10DC-->C8DC)
   coenzyme A(4-) + H2O + NAD(1-) + dioxygen + sebacoylcoa -> acetyl-CoA(4-) + hydrogen peroxide + H+ + NADH(2-) + suberylcoa  (peroxisome)
   Genes: HGNC:119 and HGNC:3247 and HGNC:5213 and HGNC:82

289. fatty acid beta oxidation(C8DC-->C6DC)x
   coenzyme A(4-) + H2O + NAD(1-) + dioxygen + suberylcoa -> acetyl-CoA(4-) + adipoyl-CoA + hydrogen peroxide + H+ + NADH(2-)  (peroxisome)
   Genes: HGNC:119 and HGNC:3247 and HGNC:5213 and HGNC:82

290. fatty acid beta oxidation(C6DC-->C4DC)x
   adipoyl-CoA + coenzyme A(4-) + H2O + NAD(1-) + dioxygen -> acetyl-CoA(4-) + hydrogen peroxide + H+ + NADH(2-) + succinyl-CoA(5-)  (peroxisome)
   Genes: HGNC:119 and HGNC:3247 and HGNC:5213 and HGNC:82

291. production of succinyl carnitine
   (R)-carnitine + succinyl-CoA(5-) <-> succinyl carnitine + coenzyme A(4-)  (peroxisome)
   Genes: HGNC:2366

292. fatty acid beta xoidation(C12:1-->C10)x
   coenzyme A(4-) + trans-dodec-2-enoyl-CoA(4-) + H2O + NAD(1-) -> acetyl-CoA(4-) + decanoyl-CoA(4-) + H+ + NADH(2-)  (peroxisome)
   Genes: HGNC:3247 and HGNC:5213 and HGNC:82

293. Beta oxidation of long chain fatty acid
   coenzyme A(4-) + decanoyl-CoA(4-) + H2O + NAD(1-) + dioxygen -> acetyl-CoA(4-) + hydrogen peroxide + H+ + NADH(2-) + octanoyl-CoA(4-)  (peroxisome)
   Genes: (HGNC:10606 and HGNC:119 and (HGNC:3247 or HGNC:5213)) or (HGNC:119 and (HGNC:3247 or HGNC:5213) and HGNC:82)

294. fatty acid beta oxidation(C8-->C6)x
   coenzyme A(4-) + H2O + NAD(1-) + dioxygen + octanoyl-CoA(4-) -> acetyl-CoA(4-) + hydrogen peroxide + H+ + hexanoyl-CoA(4-) + NADH(2-)  (peroxisome)
   Genes: HGNC:119 and HGNC:3247 and HGNC:5213 and HGNC:82

295. fatty acid beta oxidation(C6-->C4)x
   coenzyme A(4-) + H2O + hexanoyl-CoA(4-) + NAD(1-) + dioxygen -> acetyl-CoA(4-) + butyryl-CoA(4-) + hydrogen peroxide + H+ + NADH(2-)  (peroxisome)
   Genes: HGNC:119 and HGNC:3247 and HGNC:5213 and HGNC:82

296. fatty acid beta oxidation(C12:3-->C10:2)x
   2,6,9-dodecatrienoylcoa + coenzyme A(4-) + H2O + NAD(1-) -> acetyl-CoA(4-) + 4,7-decadienoylcoa + H+ + NADH(2-)  (peroxisome)
   Genes: HGNC:3247 and HGNC:5213 and HGNC:82

297. fatty acid beta oxidation(C10:2-->C10:3)x
   4,7-decadienoylcoa + dioxygen -> 2,4,7-decatrienoylcoa + hydrogen peroxide  (peroxisome)
   Genes: HGNC:119

298. fatty acid beta oxidation(C10:3-->C10:2)x
   2,4,7-decatrienoylcoa + H+ + NADPH(4-) -> 3,7-decadienoylcoa + NADP(3-)  (peroxisome)
   Genes: HGNC:2754

299. isomerization(C10:2)x
   3,7-decadienoylcoa -> 2,7-decadienoylcoa  (peroxisome)
   Genes: HGNC:14601 or HGNC:3247

300. fatty acid beta oxidation(C12DC-->C10DC)x
   dodecanedioylcoa + coenzyme A(4-) + H2O + NAD(1-) + dioxygen -> acetyl-CoA(4-) + hydrogen peroxide + H+ + NADH(2-) + sebacoylcoa  (peroxisome)
   Genes: HGNC:119 and HGNC:3247 and HGNC:5213 and HGNC:82

301. production of sebacoyl carnitine
   (R)-carnitine + sebacoylcoa <-> sebacoyl carnitine + coenzyme A(4-)  (peroxisome)
   Genes: HGNC:2366

302. production of dodecanedioyl carnitine
   dodecanedioylcoa + (R)-carnitine <-> dodecanedioyl carnitine + coenzyme A(4-)  (peroxisome)
   Genes: HGNC:2366

303. fatty acid beta xoidation(C14:1-->C12:1)x
   coenzyme A(4-) + H2O + NAD(1-) + dioxygen + 5-tetradecenoylcoa -> acetyl-CoA(4-) + cis-dodec-3-enoyl-CoA(4-) + hydrogen peroxide + H+ + NADH(2-)  (peroxisome)
   Genes: HGNC:119 and HGNC:3247 and HGNC:5213 and HGNC:82

304. isomerization(C12:1)x
   cis-dodec-3-enoyl-CoA(4-) -> trans-dodec-2-enoyl-CoA(4-)  (peroxisome)
   Genes: HGNC:14601 or HGNC:3247

305. fatty acid beta oxidation(C14:2-->C12:2)x
   coenzyme A(4-) + H2O + NAD(1-) + dioxygen + (3E,5Z)-tetradecadienoyl-CoA(4-) -> acetyl-CoA(4-) + hydrogen peroxide + H+ + NADH(2-) + (3Z,6Z)-dodecadienoyl-CoA(4-)  (peroxisome)
   Genes: HGNC:119 and HGNC:3247 and HGNC:5213 and HGNC:82

306. isomerization(C12:2)x
   4 H+ + (3Z,6Z)-dodecadienoyl-CoA(4-) -> 2,6-dodecadienoylcoa  (peroxisome)
   Genes: HGNC:14601 or HGNC:3247